Cardiolipin Biosynthesis CL(14:0/20:2(11Z,14Z)/20:2(11Z,14Z)/22:5(4Z,7Z,10Z,13Z,16Z)) (SMP0201771)

Organism: Homo sapiens
Category: Metabolite Pathway / Metabolic

Description:
Cardiolipin (CL) is an important component of the inner mitochondrial membrane where it constitutes about 20% of the total lipid composition. It is essential for the optimal function of numerous enzymes that are involved in mitochondrial energy metabolism (Wikipedia). Cardiolipin biosynthesis occurs mainly in the mitochondria, but there also exists an alternative synthesis route for CDP-diacylglycerol that takes place in the endoplasmic reticulum. This second route may supplement this pathway. All membrane-localized enzymes are coloured dark green in the image. First, dihydroxyacetone phosphate (or glycerone phosphate) from glycolysis is used by the cytosolic enzyme glycerol-3-phosphate dehydrogenase [NAD(+)] to synthesize sn-glycerol 3-phosphate. Second, the mitochondrial outer membrane enzyme glycerol-3-phosphate acyltransferase esterifies an acyl-group to the sn-1 position of sn-glycerol 3-phosphate to form 1-acyl-sn-glycerol 3-phosphate (lysophosphatidic acid or LPA). Third, the enzyme 1-acyl-sn-glycerol-3-phosphate acyltransferase converts LPA into phosphatidic acid (PA or 1,2-diacyl-sn-glycerol 3-phosphate) by esterifying an acyl-group to the sn-2 position of the glycerol backbone. PA is then transferred to the inner mitochondrial membrane to continue cardiolipin synthesis. Fourth, magnesium-dependent phosphatidate cytidylyltransferase catalyzes the conversion of PA into CDP-diacylglycerol. Fifth, CDP-diacylglycerol--glycerol-3-phosphate 3-phosphatidyltransferase synthesizes phosphatidylglycerophosphate (PGP). Sixth, phosphatidylglycerophosphatase and protein-tyrosine phosphatase dephosphorylates PGP to form phosphatidylglycerol (PG). Last, cardiolipin synthase catalyzes the synthesis of cardiolipin by transferring a phosphatidyl group from a second CDP-diacylglycerol to PG. It requires a divalent metal cation cofactor.

Reactions among these elements:
1. Dihydroxyacetone phosphate + NADH => Glycerol 3-phosphate + NAD; catalyst: Glycerol-3-phosphate dehydrogenase [NAD(+)], cytoplasmic (GPD1)
2. Tetradecanoyl-CoA  + Glycerol 3-phosphate => Coenzyme A + LysoPA(14:0/0:0); catalyst: Glycerol-3-phosphate acyltransferase (GPAM), glycerol-3-phosphate acyltransferase
3. LysoPA(14:0/0:0) + Eicosadienoyl-CoA => Coenzyme A + PA(14:0/20:2(11Z,14Z)); catalyst: 1-Acyl-sn-glycerol-3-phosphate acyltransferase epsilon

Proteins:
Glycerol-3-phosphate dehydrogenase [NAD(+)], cytoplasmic (GPD1, P21695); 1-Acyl-sn-glycerol-3-phosphate acyltransferase epsilon (AGPAT5, Q9NUQ2); Phosphatidate cytidylyltransferase 2 (CDS2, O95674); CDP-diacylglycerol--glycerol-3-phosphate 3-phosphatidyltransferase, mitochondrial (PGS1, Q32NB8); Phosphatidylglycerophosphatase and protein-tyrosine phosphatase 1 (PTPMT1, Q8WUK0); Cardiolipin synthase (CRLS1, Q9UJA2); Glycerol-3-phosphate acyltransferase

Genes in the diagram:
GPAM

Metabolites:
Coenzyme A; Cytidine monophosphate; Cytidine triphosphate; Dihydroxyacetone phosphate; Eicosadienoyl-CoA; Glycerol 3-phosphate; Hydrogen Ion; LysoPA(14:0/0:0); NAD; NADH; PA(14:0/20:2(11Z,14Z)); PG(16:0/16:0); Phosphate; Pyrophosphate; Tetradecanoyl-CoA ; Water

References:
PMID 16678169, PMID 21173190, PMID 22409430, PMID 16460752, PMID 24549054, PMID 7772607, PMID 14702039, PMID 17974005